A KEGG organism pathway
Organism: Neisseria subflava (Prokaryotes > Bacteria > Betaproteobacteria > Neisseria)
The steps and any description are KEGG's general ones. This genome's genes are matched to them by orthology.

Reaction sequence 1 (genes listed for only part of it):
Step 1: Nitrate => Nitrite. Reaction R00798. No gene is listed for this step.
Step 2: Nitrite => Nitric oxide. Nitric oxide + H2O + Ferricytochrome c <=> Nitrite + Ferrocytochrome c + H+ (R00783, EC 1.7.2.1). Catalysed by nitrite reductase (NO-forming): nirK (FAH66_01745). Alternatively: Nitric oxide + H2O + Oxidized azurin <=> Nitrite + Reduced azurin + H+ (R00785, EC 1.7.2.1). Catalysed by nitrite reductase (NO-forming): nirK.
Step 3: Nitric oxide => Nitrous oxide. 2 Nitric oxide + 2 Ferrocytochrome c + 2 H+ <=> Nitrous oxide + 2 Ferricytochrome c + H2O (R00294, EC 1.7.2.5). Catalysed by nitric oxide reductase subunit B: FAH66_01750.
Step 4: Nitrous oxide => Nitrogen. Nitrogen + 2 Ferricytochrome c + H2O <=> Nitrous oxide + 2 Ferrocytochrome c + 2 H+ (R02804, EC 1.7.2.4). Catalysed by nitrous-oxide reductase: nosZ (FAH66_00790).

Name of this pathway: Nitrogen cycle - Neisseria subflava
KEGG pathway nsf01310
Class: Pathway map
